One subsystem of ccme_p (ZOROLOLO/Chroococcidiopsis_GEM), a genome-scale metabolic model of an organism or community that the file does not name: 32 reactions and 5 genes.

1. NAD+ phosphohydrolase, EC 3.6.1.23, 3.6.1.9
   H2O + NAD → 2 H+ + AMP + Nicotinamide ribonucleotide  (cytosol)
   Genes: NZ_CP083761_1_1803 or NZ_CP083761_1_2041 or NZ_CP083761_1_5256

2. ATP:2'-deoxy-5-hydroxymethylcytidine-5'-diphosphate phosphotransferase, EC 2.7.4.6
   ATP + 2'-Deoxy-5-hydroxymethylcytidine-5'-diphosphate ⇌ ADP + 2'-Deoxy-5-hydroxymethylcytidine-5'-triphosphate  (cytosol)
   Genes: NZ_CP083761_1_1300

3. ATP:5-hydroxymethyldeoxycytidylate phosphotransferase, EC 2.7.4.12, 2.7.4.13, 2.7.4.9
   ADP + 2'-Deoxy-5-hydroxymethylcytidine-5'-diphosphate ⇌ H+ + ATP + 5-Hydroxymethyldeoxycytidylate  (cytosol)
   Genes: NZ_CP083761_1_3843

4. ATP:UDP phosphotransferase, EC 2.7.4.6
   ATP + UDP ⇌ ADP + UTP  (cytosol)
   Genes: NZ_CP083761_1_1300

5. Uridine triphosphate pyrophosphohydrolase, EC 3.6.1.23, 3.6.1.9
   H2O + UTP → PPi + 2 H+ + UMP  (cytosol)
   Genes: NZ_CP083761_1_2041 or NZ_CP083761_1_5256

6. FAD nucleotidohydrolase, EC 3.6.1.23, 3.6.1.9
   H2O + FAD → 2 H+ + AMP + FMN  (cytosol)
   Genes: NZ_CP083761_1_2041 or NZ_CP083761_1_5256

7. UDP-glucose glucophosphohydrolase, EC 3.6.1.23, 3.6.1.9
   H2O + UDP-glucose → 2 H+ + UMP + Glucose-1-phosphate  (cytosol)
   Genes: NZ_CP083761_1_2041 or NZ_CP083761_1_5256

8. ATP:GDP phosphotransferase, EC 2.7.4.6
   ATP + GDP ⇌ ADP + GTP  (cytosol)
   Genes: NZ_CP083761_1_1300

9. ATP:nucleoside-diphosphate phosphotransferase, EC 2.7.4.6
   ATP + NDP ⇌ ADP + NTP  (cytosol)
   Genes: NZ_CP083761_1_1300

10. GTP diphosphohydrolase (diphosphate-forming), EC 3.6.1.23, 3.6.1.9
   H2O + GTP → PPi + 2 H+ + GMP  (cytosol)
   Genes: NZ_CP083761_1_2041 or NZ_CP083761_1_5256

11. 3'-phosphoadenylyl-sulfate sulfohydrolase, EC 3.6.1.23, 3.6.1.9
   H2O + 3-phosphoadenylylsulfate → 2 H+ + Adenosine 3-5-bisphosphate + Sulfate  (cytosol)
   Genes: NZ_CP083761_1_2041 or NZ_CP083761_1_5256

12. ATP:CDP phosphotransferase, EC 2.7.4.6
   ATP + CDP ⇌ ADP + CTP  (cytosol)
   Genes: NZ_CP083761_1_1300

13. ATP:IDP phosphotransferase, EC 2.7.4.6
   ATP + IDP ⇌ ADP + ITP  (cytosol)
   Genes: NZ_CP083761_1_1300

14. Inosine 5'-triphosphate pyrophosphohydrolase, EC 3.6.1.23, 3.6.1.9
   H2O + ITP → PPi + 2 H+ + IMP  (cytosol)
   Genes: NZ_CP083761_1_2041 or NZ_CP083761_1_5256

15. ATP:dADP phosphotransferase, EC 2.7.4.6
   ATP + dADP ⇌ ADP + dATP  (cytosol)
   Genes: NZ_CP083761_1_1300

16. ATP:dTMP phosphotransferase, EC 2.7.4.12, 2.7.4.13, 2.7.4.9
   H+ + ATP + dTMP ⇌ ADP + dTDP  (cytosol)
   Genes: NZ_CP083761_1_3843

17. ATP:dTDP phosphotransferase, EC 2.7.4.6
   ATP + dTDP ⇌ ADP + TTP  (cytosol)
   Genes: NZ_CP083761_1_1300

18. ATP:dCDP phosphotransferase, EC 2.7.4.6
   ATP + dCDP ⇌ ADP + dCTP  (cytosol)
   Genes: NZ_CP083761_1_1300

19. XTP pyrophosphohydrolase, EC 3.6.1.23, 3.6.1.9
   H2O + XTP → PPi + 2 H+ + XMP  (cytosol)
   Genes: NZ_CP083761_1_2041 or NZ_CP083761_1_5256

20. Deamino-NAD+ nucleotidohydrolase, EC 3.6.1.23, 3.6.1.9
   H2O + Deamido-NAD → 2 H+ + AMP + Nicotinate ribonucleotide  (cytosol)
   Genes: NZ_CP083761_1_1803 or NZ_CP083761_1_2041 or NZ_CP083761_1_5256

21. Dephospho-CoA nucleotidohydrolase, EC 3.6.1.23, 3.6.1.9
   H2O + Dephospho-CoA → 2 H+ + AMP + Phosphopantetheine  (cytosol)
   Genes: NZ_CP083761_1_2041 or NZ_CP083761_1_5256

22. ATP:dIDP phosphotransferase, EC 2.7.4.6
   ATP + dIDP ⇌ ADP + dITP  (cytosol)
   Genes: NZ_CP083761_1_1300

23. 2'-Deoxyinosine-5'-triphosphate pyrophosphohydrolase, EC 3.6.1.23, 3.6.1.9
   H2O + dITP → PPi + 2 H+ + dIMP  (cytosol)
   Genes: NZ_CP083761_1_2041 or NZ_CP083761_1_5256

24. Dinucleotide nucleotidohydrolase, EC 3.6.1.23, 3.6.1.9
   H2O + Dinucleotide → 2 Mononucleotide  (cytosol)
   Genes: NZ_CP083761_1_2041 or NZ_CP083761_1_5256

25. ATP:deoxynucleoside-phosphate phosphotransferase, EC 2.7.4.25, 2.7.4.14, 2.7.4.13
   ATP + Deoxynucleoside phosphate ⇌ ADP + Deoxynucleoside diphosphate  (cytosol)
   Genes: NZ_CP083761_1_3843

26. inosine triphosphate pyrophosphatase, EC 3.6.1.23, 3.6.1.9
   H2O + 6-Thioinosine-5'-triphosphate → PPi + H+ + 6-Thioinosine 5'-monophosphate  (cytosol)
   Genes: NZ_CP083761_1_2041 or NZ_CP083761_1_5256

27. 2'-Deoxyguanosine 5'-triphosphate diphosphohydrolase, EC 3.6.1.23, 3.6.1.9
   H2O + dGTP → PPi + 2 H+ + dGMP  (cytosol)
   Genes: NZ_CP083761_1_2041 or NZ_CP083761_1_5256

28. ATP:(d)GMP phosphotransferase, EC 2.7.4.8
   H+ + ATP + dGMP ⇌ ADP + dGDP  (cytosol)
   Genes: NZ_CP083761_1_3843

29. ATP:dGDP phosphotransferase, EC 2.7.4.6
   ATP + dGDP ⇌ ADP + dGTP  (cytosol)
   Genes: NZ_CP083761_1_1300

30. ATP:dUMP phosphotransferase, EC 2.7.4.12, 2.7.4.13, 2.7.4.9
   H+ + ATP + dUMP ⇌ ADP + dUDP  (cytosol)
   Genes: NZ_CP083761_1_3843

31. ATP:dUDP phosphotransferase, EC 2.7.4.6
   ATP + dUDP ⇌ ADP + dUTP  (cytosol)
   Genes: NZ_CP083761_1_1300

32. dUTP nucleotidohydrolase, EC 3.6.1.23, 3.6.1.9
   H2O + dUTP → PPi + 2 H+ + dUMP  (cytosol)
   Genes: NZ_CP083761_1_2041 or NZ_CP083761_1_5256

Subsystem: pyrimidine deoxyribonucleotides de novo biosynthesis II